One subsystem of Path2Models BMID000000141583, a genome-scale metabolic model of Helicobacter felis (strain ATCC 49179 / NCTC 12436 / CS1): 36 reactions and 30 genes.
The model assigns no subsystems; reactions are grouped by the KEGG pathway of their KEGG reaction, so a group may be only a fragment of its pathway. Arrows are two-way because the pipeline did not curate directions.

1. L-Glutamate:ammonia ligase (ADP-forming), EC 6.3.1.2
   H(+) + L-glutamine zwitterion + ADP + phosphate <-> NH4(+) + ATP + L-glutamate  (intracellular)
   Genes: glnA [HFELIS_13510] or MetaCyc_GHMC_1357_MONOMER
   KEGG R00253

2. (S)-1-pyrroline-5-carboxylate:NAD+ oxidoreductase, EC 1.5.1.-, 1.5.1.12
   2 H2O + (S)-1-pyrroline-5-carboxylate + NAD(+) <-> H(+) + NADH(2-) + L-glutamate  (intracellular)
   Genes: HFELIS_RS06240 [HFELIS_12510] or MetaCyc_GHMC_1257_MONOMER
   KEGG R00707

3. (S)-1-pyrroline-5-carboxylate:NADP+ oxidoreductase, EC 1.5.1.12
   2 H2O + (S)-1-pyrroline-5-carboxylate + NADP(+) <-> H(+) + NADPH + L-glutamate  (intracellular)
   Genes: HFELIS_RS06240 [HFELIS_12510]
   KEGG R00708

4. L-erythro-4-hydroxyglutamate:2-oxoglutarate aminotransferase, EC 2.6.1.1, 2.6.1.23
   2-oxoglutarate + 4-hydroxy-L-glutamate(1-) <-> L-glutamate + D-4-hydroxy-2-oxoglutarate  (intracellular)
   Genes: HFELIS_RS00565 [HFELIS_01330]
   KEGG R05052

5. D-4-Hydroxy-2-oxoglutarate glyoxylate-lyase, EC 4.1.1.3, 4.1.2.14, 4.1.3.16
   pyruvate + glyoxylate <-> D-4-hydroxy-2-oxoglutarate  (intracellular)
   Genes: HFELIS_RS02385 [HFELIS_04910]
   KEGG R00471

6. D-Aspartate:2-oxoglutarate aminotransferase, EC 2.6.1.21
   4-hydroxy-L-glutamate(1-) + oxaloacetate <-> D-4-hydroxy-2-oxoglutarate + D-aspartate(1-)  (intracellular)
   Genes: HFELIS_RS00565 [HFELIS_01330]
   KEGG R05053

7. L-Glutamate 5-semialdehyde:NAD+ oxidoreductase, EC 1.5.1.12
   H2O + L-glutamic 5-semialdehyde zwitterion + NAD(+) <-> 2 H(+) + NADH(2-) + L-glutamate  (intracellular)
   Genes: HFELIS_RS06240 [HFELIS_12510]
   KEGG R00245

8. L-Glutamine amidohydrolase, EC 1.4.1.13, 1.4.7.1, 3.5.1.2, 3.5.1.38, 4.3.3.6, 6.3.5.4, 6.3.5.5
   H2O + L-glutamine zwitterion <-> NH4(+) + L-glutamate  (intracellular)
   Genes: glnA [HFELIS_13510] or MetaCyc_GHMC_65_MONOMER or MetaCyc_GHMC_492_MONOMER or MetaCyc_GHMC_1294_MONOMER
   KEGG R00256

9. L-glutamate:NAD+ oxidoreductase (deaminating), EC 1.4.1.2, 1.4.1.3, 1.4.1.4
   H2O + NAD(+) + L-glutamate <-> H(+) + NADH(2-) + NH4(+) + 2-oxoglutarate  (intracellular)
   Genes: HFELIS_RS00565 [HFELIS_01330]
   KEGG R00243

10. L-Glutamate:NADP+ oxidoreductase (deaminating), EC 1.4.1.13, 1.4.1.2, 1.4.1.3, 1.4.1.4
   H2O + NADP(+) + L-glutamate <-> H(+) + NH4(+) + 2-oxoglutarate + NADPH  (intracellular)
   Genes: HFELIS_RS00565 [HFELIS_01330]
   KEGG R00248

11. Urea amidohydrolase, EC 3.5.1.5
   2 H(+) + urea + H2O <-> CO(2) + 2 NH4(+)  (intracellular)
   Genes: ureA [HFELIS_11970] or ureB [HFELIS_11980] or ureA [HFELIS_13560] or ureB [HFELIS_13570] or MetaCyc_GHMC_1203_MONOMER or MetaCyc_GHMC_1363_MONOMER
   KEGG R00131

12. L-arginine carboxy-lyase (agmatine-forming), EC 4.1.1.19
   H(+) + L-argininium(1+) <-> CO(2) + agmatinium(2+)  (intracellular)
   Genes: speA [HFELIS_09910] or MetaCyc_GHMC_994_MONOMER
   KEGG R00566

13. Agmatine iminohydrolase, EC 3.5.3.12
   H2O + agmatinium(2+) <-> N-carbamoylputrescinium(1+) + NH4(+)  (intracellular)
   Genes: MetaCyc_GHMC_1056_MONOMER
   KEGG R01416

14. N-Carbamoylputrescine amidohydrolase, EC 3.5.1.53
   2 H(+) + N-carbamoylputrescinium(1+) + H2O <-> putrescine + CO(2) + NH4(+)  (intracellular)
   Genes: HFELIS_RS04130 [HFELIS_08300] or MetaCyc_GHMC_829_MONOMER
   KEGG R01152

15. carboxyspermidine carboxy-lyase (spermidine-forming), EC 4.1.1.-, 4.1.1.96
   H(+) + carboxyspermidine <-> spermidine(3+) + CO(2)  (intracellular)
   Genes: nspC [HFELIS_02370]
   KEGG R09081

16. carboxynorspermidine carboxy-lyase (norspermidine-forming), EC 4.1.1.-, 4.1.1.96
   H(+) + carboxynorspermidine <-> CO(2) + bis(3-azaniumylpropyl)azanium  (intracellular)
   Genes: nspC [HFELIS_02370]
   KEGG R09082

17. Carbon-dioxide:ammonia ligase (ADP-forming,carbamate-phosphorylating), EC 6.3.4.16
   3 H(+) + carbamoyl phosphate(2-) + 2 ADP + phosphate <-> CO(2) + NH4(+) + H2O + 2 ATP  (intracellular)
   Genes: MetaCyc_GHMC_65_MONOMER
   KEGG R00149

18. S-adenosyl-L-methionine carboxy-lyase [(5-deoxy-5-adenosyl)(3-aminopropyl)methylsulfonium-forming], EC 4.1.1.50
   H(+) + S-adenosyl-L-methionine <-> CO(2) + S-adenosylmethioninaminium  (intracellular)
   KEGG R00178

19. S-adenosylmethioninamine:putrescine 3-aminopropyltransferase, EC 2.5.1.16
   H(+) + spermidine(3+) + 5'-S-methyl-5'-thioadenosine <-> putrescine + S-adenosylmethioninaminium  (intracellular)
   Genes: HFELIS_RS03410 [HFELIS_06870] or MetaCyc_GHMC_685_MONOMER
   KEGG R01920

20. S-adenosylmethioninamine:spermidine 3-aminopropyltransferase, EC 2.5.1.16, 2.5.1.22
   H(+) + 5'-S-methyl-5'-thioadenosine + spermine(4+) <-> spermidine(3+) + S-adenosylmethioninaminium  (intracellular)
   Genes: HFELIS_RS03410 [HFELIS_06870] or MetaCyc_GHMC_685_MONOMER
   KEGG R02869

21. N-Carbamoylsarcosine amidohydrolase, EC 3.5.1.59
   2 H(+) + N-carbamoylsarcosinate + H2O <-> CO(2) + NH4(+) + sarcosine  (intracellular)
   KEGG R01563

22. urea-1-carboxylate amidohydrolase, EC 3.5.1.54
   3 H(+) + urea-1-carboxylate + H2O <-> 2 CO(2) + 2 NH4(+)  (intracellular)
   Genes: MetaCyc_GHMC_1160_MONOMER
   KEGG R00005

23. Creatinine iminohydrolase, EC 3.5.4.1, 3.5.4.21
   H(+) + creatinine + H2O <-> NH4(+) + N-methylhydantoin  (intracellular)
   KEGG R02922

24. N-Methylimidazolidine-2,4-dione amidohydrolase (ATP-hydrolysing), EC 3.5.2.14
   2 H(+) + N-carbamoylsarcosinate + ADP + phosphate <-> N-methylhydantoin + 2 H2O + ATP  (intracellular)
   Genes: HFELIS_RS02930 [HFELIS_05920] or MetaCyc_GHMC_586_MONOMER
   KEGG R03187

25. L-ornithine ammonia-lyase (cyclizing; L-proline-forming), EC 4.3.1.12
   L-ornithinium(1+) <-> L-proline + NH4(+)  (intracellular)
   KEGG R00671

26. L-proline:(acceptor) oxidoreductase, EC 1.5.99.8
   H(+) + AH2 + (S)-1-pyrroline-5-carboxylate <-> L-proline + an oxidized electron acceptor  (intracellular)
   Genes: HFELIS_RS06240 [HFELIS_12510] or MetaCyc_GHMC_1257_MONOMER
   KEGG R01253

27. L-Proline:NAD+ 5-oxidoreductase, EC 1.5.1.2, 1.5.99.8
   H(+) + H(+) + NADH(2-) + (S)-1-pyrroline-5-carboxylate <-> L-proline + NAD(+)  (intracellular)
   Genes: HFELIS_RS06240 [HFELIS_12510]
   KEGG R01248

28. L-1-Pyrroline-3-hydroxy-5-carboxylate:NAD+ oxidoreductase, EC 1.5.1.-, 1.5.1.12
   2 H2O + NAD(+) + 1-pyrroline-3-hydroxy-5-carboxylate <-> H(+) + NADH(2-) + 4-hydroxy-L-glutamate(1-)  (intracellular)
   Genes: HFELIS_RS06240 [HFELIS_12510]
   KEGG R04444

29. L-1-Pyrroline-3-hydroxy-5-carboxylate:NADP+ oxidoreductase, EC 1.5.1.12
   2 H2O + NADP(+) + 1-pyrroline-3-hydroxy-5-carboxylate <-> H(+) + 4-hydroxy-L-glutamate(1-) + NADPH  (intracellular)
   Genes: HFELIS_RS06240 [HFELIS_12510]
   KEGG R04445

30. L-erythro-4-Hydroxyglutamate:NAD+ oxidoreductase, EC 1.5.1.12, 1.5.99.8
   H2O + L-4-hydroxyglutamate semialdehyde + NAD(+) <-> 2 H(+) + NADH(2-) + 4-hydroxy-L-glutamate(1-)  (intracellular)
   Genes: HFELIS_RS06240 [HFELIS_12510]
   KEGG R05051

31. L-Proline:NADP+ 5-oxidoreductase, EC 1.5.1.2
   2 H(+) + (S)-1-pyrroline-5-carboxylate + NADPH <-> L-proline + NADP(+)  (intracellular)
   Genes: HFELIS_RS06240 [HFELIS_12510] or MetaCyc_GHMC_1118_MONOMER
   KEGG R01251

32. L-Arginine amidinohydrolase, EC 3.5.3.1
   H2O + L-argininium(1+) <-> L-ornithinium(1+) + urea  (intracellular)
   Genes: rocF [HFELIS_11500] or MetaCyc_GHMC_1154_MONOMER or MetaCyc_GHMC_1155_MONOMER
   KEGG R00551

33. Carbamoyl-phosphate:L-ornithine carbamoyltransferase, EC 2.1.3.3
   H(+) + L-citrulline zwitterion + phosphate <-> L-ornithinium(1+) + carbamoyl phosphate(2-)  (intracellular)
   Genes: MetaCyc_GHMC_1137_MONOMER
   KEGG R01398

34. 2-(Nomega-L-arginino)succinate arginine-lyase (fumarate-forming), EC 4.3.2.1
   L-argininium(1+) + fumarate(2-) <-> (N(omega)-L-arginino)succinate(1-)  (intracellular)
   KEGG R01086

35. L-Citrulline:L-aspartate ligase (AMP-forming), EC 6.3.4.5
   H(+) + diphosphate(3-) + AMP + (N(omega)-L-arginino)succinate(1-) <-> L-citrulline zwitterion + ATP + L-aspartate(1-)  (intracellular)
   Genes: MetaCyc_GHMC_121_MONOMER
   KEGG R01954

36. R03314
   H(+) + H2O + (S)-1-pyrroline-5-carboxylate <-> L-glutamic 5-semialdehyde zwitterion  (intracellular)
   KEGG R03314

Genes: ureA, ureB, MetaCyc_GHMC_1203_MONOMER, MetaCyc_GHMC_1363_MONOMER, glnA, MetaCyc_GHMC_1357_MONOMER, HFELIS_RS06240, MetaCyc_GHMC_1257_MONOMER, HFELIS_RS03410, MetaCyc_GHMC_685_MONOMER, rocF, MetaCyc_GHMC_1154_MONOMER, MetaCyc_GHMC_1155_MONOMER, HFELIS_RS00565, HFELIS_RS02385, HFELIS_RS02930, MetaCyc_GHMC_586_MONOMER, speA, MetaCyc_GHMC_994_MONOMER, HFELIS_RS04130, MetaCyc_GHMC_829_MONOMER, nspC, MetaCyc_GHMC_65_MONOMER, MetaCyc_GHMC_492_MONOMER, MetaCyc_GHMC_1294_MONOMER, MetaCyc_GHMC_1118_MONOMER, MetaCyc_GHMC_1056_MONOMER, MetaCyc_GHMC_121_MONOMER, MetaCyc_GHMC_1137_MONOMER, MetaCyc_GHMC_1160_MONOMER

Subsystem: Arginine and proline metabolism